187979.0 (lanl/friendlyNets): Transport
Organism: Mitsuokella jalaludinii
113 reactions and 108 genes.
The model file names no subsystems; reactions are grouped by the subsystem or pathway that their identifiers have in BiGG, VMH, KEGG or MetaCyc, so a group may be only a fragment of its pathway.

- H+ [extracellular space] + Fumarate [extracellular space] ⇌ Fumarate [cytosol] + H+ [cytosol]. Transport of dicarboxylates, extracellular (EC 2.A.56.-.-), encoded by WP_270528606.1.
- Nitrite [extracellular space] + H+ [extracellular space] ⇌ Nitrite [cytosol] + H+ [cytosol]. nitrite transport in via proton symport, reversible, encoded by WP_270527723.1.
- Nitrate [cytosol] + 2 H+ [cytosol] + Menaquinol 8 [cytosol] ⇌ H2O [cytosol] + 2 H+ [extracellular space] + Nitrite [cytosol] + Menaquinone 8 [cytosol]. Nitrate reductase (Menaquinol-8) (periplasm), encoded by narJ [WP_244881890.1] and narH [WP_036374269.1] and narI [WP_036374266.1] and WP_270527725.1.
- Cytochrome-C-red [cytosol] + 3 H+ [extracellular space] + Nitrate [cytosol] ⇌ Cytochrome-C-ox [cytosol] + H2O [cytosol] + Nitrite [cytosol]. Nitrate reductase cytochrome-c type (2 protons translocated), encoded by narI [WP_036374266.1] or narJ [WP_244881890.1] or narH [WP_036374269.1] or WP_270527725.1.
- H2 [cytosol] + Ubiquinone-8 [cytosol] + 2 H+ [cytosol] → Ubiquinol-8 [cytosol] + 2 H+ [extracellular space]. hydrogenase (ubiquinone-8: 2 protons) (periplasm) (EC 1.18.99.1), encoded by WP_055160186.1.
- Galactose [extracellular space] + H2O [cytosol] + ATP [cytosol] → Galactose [cytosol] + ADP [cytosol] + Phosphate [cytosol] + H+ [cytosol]. D-galactose transport via ABC system, encoded by WP_270528688.1.
- H+ [extracellular space] + Galactose [extracellular space] ⇌ H+ [cytosol] + Galactose [cytosol]. D-galactose transport in via proton symport, encoded by WP_270529031.1 or WP_036375490.1.
- Succinate [extracellular space] + H+ [extracellular space] ⇌ Succinate [cytosol] + H+ [cytosol]. Transport of succinate, extracellular (EC 2.A.56.-.-), encoded by WP_270528606.1.
- Succinate [extracellular space] + 3 H+ [extracellular space] ⇌ Succinate [cytosol] + 3 H+ [cytosol]. Succintate transport via proton symport (3 H), encoded by WP_270528606.1.
- L-methionine R-oxide [extracellular space] + H2O [cytosol] + ATP [cytosol] → L-methionine R-oxide [cytosol] + ADP [cytosol] + Phosphate [cytosol] + H+ [cytosol]. L-methionine R-oxide transport via ABC system, encoded by QDI87_RS07835 [WP_226867304.1] and WP_270528045.1.
- Pb [cytosol] + H2O [cytosol] + ATP [cytosol] → Pb [extracellular space] + ADP [cytosol] + Phosphate [cytosol] + H+ [cytosol]. Lead (Pb+2) ABC transporter, encoded by WP_270527954.1 or WP_270527779.1.
- PPi [cytosol] + H+ [cytosol] → PPi [extracellular space] + H+ [extracellular space]. phosphate ABC transporter permease protein, encoded by QDI87_RS00390 [WP_036375275.1].
- Salicin [extracellular space] + Phosphoenolpyruvate [cytosol] ⇌ Salicin-6P [cytosol] + Pyruvate [cytosol]. salicin transport via PEP:Pyr PTS, encoded by WP_270528040.1.
- GLUM [extracellular space] + Phosphoenolpyruvate [cytosol] ⇌ D-Glucosamine phosphate [cytosol] + Pyruvate [cytosol]. D-glucosamine transport via PEP:Pyr PTS, encoded by WP_270528040.1.
- D-Fructose [extracellular space] + Phosphoenolpyruvate [cytosol] ⇌ D-fructose-1-phosphate [cytosol] + Pyruvate [cytosol]. D-fructose transport via PEP:Pyr PTS, encoded by WP_270528912.1 or WP_270528912.1 or WP_270528040.1 or WP_270528912.1.
- D-Mannitol [extracellular space] + Phosphoenolpyruvate [cytosol] ⇌ D-mannitol-1-phosphate [cytosol] + Pyruvate [cytosol]. mannitol transport via PEP:Pyr PTS, encoded by WP_270528040.1.
- Maltose [extracellular space] + Phosphoenolpyruvate [cytosol] ⇌ maltose-6-phosphate [cytosol] + Pyruvate [cytosol]. maltose transport via PEP:Pyr PTS, encoded by WP_270528040.1 or WP_270528053.1 or WP_270528053.1 or WP_270528053.1.
- Sucrose [extracellular space] + Phosphoenolpyruvate [cytosol] ⇌ 6-Phosphosucrose [cytosol] + Pyruvate [cytosol]. sucrose transport via PEP:Pyr PTS, encoded by WP_270528060.1 or WP_270528060.1 or WP_270528040.1 or WP_270528060.1.
- Dulcose [extracellular space] + Phosphoenolpyruvate [cytosol] ⇌ Galactitol 1-phosphate [cytosol] + Pyruvate [cytosol]. Galactitol transport via PEP:Pyr PTS, encoded by WP_270528040.1.
- N-Acetyl-D-glucosamine [extracellular space] + Phosphoenolpyruvate [cytosol] ⇌ Pyruvate [cytosol] + N-Acetyl-D-glucosamine 6-phosphate [cytosol]. N-Acetyl-D-glucosamine transport via PEP:Pyr PTS, encoded by WP_270528040.1.
- Ursin [extracellular space] + Phosphoenolpyruvate [cytosol] ⇌ Arbutin-6P [cytosol] + Pyruvate [cytosol]. arbutin transport via PEP:Pyr PTS, encoded by WP_270528040.1.
- Sorbitol [extracellular space] + Phosphoenolpyruvate [cytosol] ⇌ Pyruvate [cytosol] + Sorbitol 6-phosphate [cytosol]. D-sorbitol transport via PEP:Pyr PTS (periplasm), encoded by QDI87_RS06910 [WP_081828486.1] or QDI87_RS09595 [WP_036378290.1] or WP_270528800.1 or WP_270528040.1 or WP_270528801.1 or WP_270528800.1.
- D-Mannose [extracellular space] + Phosphoenolpyruvate [cytosol] ⇌ Pyruvate [cytosol] + D-mannose-6-phosphate [cytosol]. D-mannose transport via PEP:Pyr PTS, encoded by (WP_270528040.1 and WP_270527891.1) or manZ [WP_172674652.1] or WP_036373531.1 or QDI87_RS08710 [WP_055162588.1] or QDI87_RS08705 [WP_036378373.1].
- D-Glucose [extracellular space] + Phosphoenolpyruvate [cytosol] ⇌ Pyruvate [cytosol] + D-glucose-6-phosphate [cytosol]. D-glucose transport via PEP:Pyr PTS, encoded by WP_270528495.1 or QDI87_RS10065 [WP_255241015.1] or WP_270528040.1 or QDI87_RS07870 [WP_036377218.1].
- TRHL [extracellular space] + Phosphoenolpyruvate [cytosol] ⇌ Pyruvate [cytosol] + Trehalose 6-phosphate [cytosol]. trehalose transport via PEP:Pyr PTS, encoded by WP_270528040.1.
- CELB [extracellular space] + Phosphoenolpyruvate [cytosol] ⇌ Pyruvate [cytosol] + cellobiose 6-phoshate [cytosol]. cellobiose transport via PEP:Pyr PTS, encoded by QDI87_RS09470 [WP_036376349.1] or WP_055161080.1 or QDI87_RS06230 [WP_036374255.1] or WP_235269140.1.
- N-Acetylmuramate [extracellular space] + Phosphoenolpyruvate [cytosol] ⇌ Pyruvate [cytosol] + MurNAc 6-phosphate [cytosol]. N-acetylmuramate transport via PEP:Pyr PTS (periplasm), encoded by WP_270528529.1 or WP_270528529.1.
- L-Proline [extracellular space] + Na+ [extracellular space] ⇌ L-Proline [cytosol] + Na+ [cytosol]. Na+/Proline-L symporter, encoded by WP_270527812.1.
- Cd2+ [cytosol] + H2O [cytosol] + ATP [cytosol] → Cd2+ [extracellular space] + ADP [cytosol] + Phosphate [cytosol] + H+ [cytosol]. Cadmium-translocating P-type ATPase (EC 3.6.3.3, 3.6.3.46, 3.A.3.-.-), encoded by WP_270527954.1 or WP_270527779.1.
- H+ [extracellular space] + K+ [extracellular space] + Cd2+ [cytosol] ⇌ H+ [cytosol] + K+ [cytosol] + Cd2+ [extracellular space]. cadminum transport out via antiport, encoded by QDI87_RS10425 [WP_051652259.1].
- Cbl [extracellular space] + H2O [cytosol] + ATP [cytosol] → Cbl [cytosol] + ADP [cytosol] + Phosphate [cytosol] + H+ [cytosol]. Cob(1)alamin transport via ABC system (periplasm) (EC 3.6.3.33), encoded by WP_270528366.1 or WP_270528975.1.
- L-Glutamate [extracellular space] + Na+ [extracellular space] ⇌ L-Glutamate [cytosol] + Na+ [cytosol]. Na+/glutamate symport, encoded by WP_270528207.1 or WP_270528787.1 or QDI87_RS06145 [WP_270527736.1].
- L-Glutamate [extracellular space] + H+ [extracellular space] ⇌ L-Glutamate [cytosol] + H+ [cytosol]. GLUt2, encoded by WP_270528787.1 or QDI87_RS06145 [WP_270527736.1].
- Urea [extracellular space] + H2O [cytosol] + ATP [cytosol] → Urea [cytosol] + ADP [cytosol] + Phosphate [cytosol] + H+ [cytosol]. Urea-ABC transport, encoded by WP_270528242.1 or WP_270528241.1 or WP_270528244.1 or WP_270528245.1 or WP_270528243.1.
- L-Leucine [extracellular space] + H2O [cytosol] + ATP [cytosol] → L-Leucine [cytosol] + ADP [cytosol] + Phosphate [cytosol] + H+ [cytosol]. nonpolar-amino-acid-transporting ATPase (EC 3.6.3.22), encoded by QDI87_RS06425 [WP_036374336.1] or QDI87_RS06430 [WP_036374338.1] or WP_270527703.1 or QDI87_RS06420 [WP_036374334.1] or QDI87_RS06415 [WP_036374332.1].
- L-Arabinose [extracellular space] + H+ [extracellular space] ⇌ L-Arabinose [cytosol] + H+ [cytosol]. L-arabinose transport via proton symport, encoded by WP_036375490.1.
- (R)-3-Hydroxybutanoate [extracellular space] ⇌ (R)-3-Hydroxybutanoate [cytosol]. transport of (r)-3-hydroxybutanoate [extraorganism-cytosol](passive), encoded by WP_226868614.1 or WP_270527966.1.
- NH3 [extracellular space] ⇌ NH3 [cytosol]. Ammonia transport via diffusion, encoded by WP_081828394.1.
- K+ [extracellular space] + H+ [extracellular space] ⇌ K+ [cytosol] + H+ [cytosol]. potassium irreversible transport via proton symporter (EC 2.A.37.-.-), encoded by trkA [WP_036377167.1] or QDI87_RS07775 [WP_036377170.1] or WP_270528056.1.
- Nicotinamide ribonucleotide [extracellular space] ⇌ Nicotinamide ribonucleotide [cytosol]. NMN permease (periplasm), encoded by WP_055162614.1.
- Phosphate [extracellular space] + H2O [cytosol] + ATP [cytosol] → ADP [cytosol] + 2 Phosphate [cytosol] + H+ [cytosol]. phosphate-transporting ATPase (EC 3.6.3.27, 3.A.1.7.-, 7.3.2.1), encoded by WP_270528457.1 or WP_270527717.1 or WP_270529003.1 or WP_270529002.1 or WP_270529001.1 or WP_270529106.1.
- L-Methionine [extracellular space] + H2O [cytosol] + ATP [cytosol] → ADP [cytosol] + Phosphate [cytosol] + L-Methionine [cytosol] + H+ [cytosol]. nonpolar-amino-acid-transporting ATPase (EC 3.6.3.22), encoded by WP_270528044.1 or (QDI87_RS07835 [WP_226867304.1] and WP_270528045.1).
- 0.5 O2 [cytosol] + 2.5 H+ [cytosol] + Ubiquinol-8 [cytosol] → H2O [cytosol] + 2.5 H+ [extracellular space] + Ubiquinone-8 [cytosol]. cytochrome oxidase bo3 (ubiquinol-8: 2.5 protons), encoded by WP_270527773.1 or (WP_270528435.1 and WP_055160186.1).
- Spermidine [extracellular space] + H2O [cytosol] + ATP [cytosol] → Spermidine [cytosol] + ADP [cytosol] + Phosphate [cytosol] + H+ [cytosol]. spermidine transport via ABC system (EC 3.6.3.31), encoded by WP_036374970.1 or WP_270528601.1 or WP_270528603.1 or WP_270528602.1.
- PAN [extracellular space] + Na+ [extracellular space] ⇌ PAN [cytosol] + Na+ [cytosol]. Pantothenate sodium symporter (periplasm), encoded by WP_270528906.1.
- Carnitine [extracellular space] + H+ [extracellular space] ⇌ Carnitine [cytosol] + H+ [cytosol]. L-carnitine outward transport (H+ antiport), encoded by WP_270529097.1.
- Xylose [extracellular space] + H+ [extracellular space] ⇌ Xylose [cytosol] + H+ [cytosol]. D-xylose transport in via proton symport, encoded by WP_036375490.1.
- D-Methionine [extracellular space] + H2O [cytosol] + ATP [cytosol] → D-Methionine [cytosol] + ADP [cytosol] + Phosphate [cytosol] + H+ [cytosol]. D-methionine transport via ABC system (EC 7.4.2.j), encoded by QDI87_RS07835 [WP_226867304.1] and WP_270528045.1.
- L-Aspartate [extracellular space] + H+ [extracellular space] ⇌ L-Aspartate [cytosol] + H+ [cytosol]. Aspartate-H+ symport, encoded by WP_270528787.1 or QDI87_RS06145 [WP_270527736.1].
- L-Aspartate [extracellular space] + 3 H+ [extracellular space] ⇌ L-Aspartate [cytosol] + 3 H+ [cytosol]. L-asparate transport via proton symport (3 H), encoded by WP_270528606.1.
- Formate [cytosol] + 3 H+ [cytosol] + Ubiquinone-8 [cytosol] → CO2 [cytosol] + 2 H+ [extracellular space] + Ubiquinol-8 [cytosol]. formate dehydrogenase (quinone-8: 2 protons) (EC 1.2.2.1), encoded by WP_270528483.1 and WP_270528485.1.
- L-Alanine [extracellular space] + H+ [extracellular space] ⇌ L-Alanine [cytosol] + H+ [cytosol]. L-alanine transport in via proton symport, encoded by WP_036375281.1.
- L-Alanine [extracellular space] + Na+ [extracellular space] ⇌ L-Alanine [cytosol] + Na+ [cytosol]. Alanine-Sodium symporter, encoded by WP_036375281.1.
- Putrescine [extracellular space] + H2O [cytosol] + ATP [cytosol] → ADP [cytosol] + Phosphate [cytosol] + H+ [cytosol] + Putrescine [cytosol]. putrescine transport via ABC system (EC 3.6.3.31), encoded by WP_036374970.1 or WP_270528601.1 or WP_270528603.1 or WP_270528602.1.
- XAN [extracellular space] + H+ [extracellular space] ⇌ XAN [cytosol] + H+ [cytosol]. Xanthine ion-coupled transport (EC 2.A.40.-.-), encoded by WP_270528363.1.
- NADH [cytosol] + 4.5 H+ [cytosol] + Ubiquinone-8 [cytosol] ⇌ NAD [cytosol] + 3.5 H+ [extracellular space] + Ubiquinol-8 [cytosol]. NADH dehydrogenase (ubiquinone-8 & 3.5 protons) (EC 1.6.5.3), encoded by WP_270527765.1 and WP_270527766.1.
- Allantoin [extracellular space] + H+ [extracellular space] ⇌ Allantoin [cytosol] + H+ [cytosol]. allantoin transport in via proton symport, encoded by WP_270528954.1.
- Heme [extracellular space] + H2O [cytosol] + ATP [cytosol] → Heme [cytosol] + ADP [cytosol] + Phosphate [cytosol] + H+ [cytosol]. Heme transport via ABC system, encoded by WP_270527718.1 or WP_055161862.1.
- D-Alanine [extracellular space] + H+ [extracellular space] ⇌ H+ [cytosol] + D-Alanine [cytosol]. D-alanine transport via proton symport (EC 2.A.3.1.-), encoded by WP_036375281.1.
- Cytosine [extracellular space] + H+ [extracellular space] ⇌ Cytosine [cytosol] + H+ [cytosol]. cytosine transport in via proton symport, encoded by WP_270528954.1.
- L-Malate [extracellular space] + Na+ [extracellular space] ⇌ L-Malate [cytosol] + Na+ [cytosol]. Na+/malate symporter, encoded by WP_270528708.1 or WP_270528615.1 or WP_270529021.1.
- H+ [extracellular space] + L-Malate [extracellular space] ⇌ H+ [cytosol] + L-Malate [cytosol]. Maltose permease MAL31 (EC 2.A.56.-.-), encoded by WP_270528708.1 or WP_270528615.1 or WP_270529021.1 or WP_270528606.1.
- Thiamin [extracellular space] + H+ [extracellular space] ⇌ Thiamin [cytosol] + H+ [cytosol]. Thiamine transporter, encoded by WP_270528954.1.
- Fe2+ [cytosol] ⇌ Fe2+ [extracellular space]. iron (II) transport via diffusion (extracellular to periplasm), encoded by WP_270528793.1 or WP_270528965.1.
- Phosphate [cytosol] + H+ [cytosol] → Phosphate [extracellular space] + H+ [extracellular space]. Inorganic phosphate transporter (EC 2.A.20.-.-), encoded by QDI87_RS00390 [WP_036375275.1].
- L-Tryptophan [extracellular space] + H+ [extracellular space] ⇌ L-Tryptophan [cytosol] + H+ [cytosol]. L-tryptophan transport in via proton symport (EC 2.A.3.1.-), encoded by WP_270527726.1.
- H+ [cytosol] + Na+ [extracellular space] ⇌ H+ [extracellular space] + Na+ [cytosol]. Proton sodium antiport, encoded by WP_036375770.1 or WP_036375770.1 or WP_270529004.1.
- BET [extracellular space] + H+ [extracellular space] ⇌ BET [cytosol] + H+ [cytosol]. Glycine betaine transport via proton symport, reversible (EC 2.A.1.6.-), encoded by WP_270529097.1.
- Co2+ [cytosol] ⇌ Co2+ [extracellular space]. cobalt (Co+2) transport via diffusion (extracellular to periplasm), encoded by QDI87_RS04270 [WP_036373389.1].
- L-Methionine S-oxide [extracellular space] + H2O [cytosol] + ATP [cytosol] → L-Methionine S-oxide [cytosol] + ADP [cytosol] + Phosphate [cytosol] + H+ [cytosol]. L-methionine S-oxide transport via ABC system, encoded by QDI87_RS07835 [WP_226867304.1] and WP_270528045.1.
- 2-Oxoglutarate [extracellular space] + H+ [extracellular space] ⇌ 2-Oxoglutarate [cytosol] + H+ [cytosol]. Transport of a-ketoglutarate, extracellular (EC 2.A.1.6.-), encoded by WP_270528708.1 or WP_270528615.1 or WP_270529021.1.
- Hg2+ [cytosol] + H2O [cytosol] + ATP [cytosol] → Hg2+ [extracellular space] + ADP [cytosol] + Phosphate [cytosol] + H+ [cytosol]. Mercury (Hg+2) ABC transporter (periplasm), encoded by WP_270527954.1 or WP_270527779.1.
- Nitrate [extracellular space] + H+ [extracellular space] ⇌ H+ [cytosol] + Nitrate [cytosol]. nitrate transport in via proton symport, encoded by WP_270527723.1.
- 2 H+ [cytosol] + Nitrate [cytosol] + Ubiquinol-8 [cytosol] → H2O [cytosol] + 2 H+ [extracellular space] + Nitrite [cytosol] + Ubiquinone-8 [cytosol]. Nitrate reductase (Ubiquinol-8) (periplasm) (EC 1.7.99.4), encoded by narJ [WP_244881890.1] and narH [WP_036374269.1] and narI [WP_036374266.1] and WP_270527725.1.
- 0.5 O2 [cytosol] + 2 H+ [cytosol] + Menaquinol 8 [cytosol] → H2O [cytosol] + 2 H+ [extracellular space] + Menaquinone 8 [cytosol]. cytochrome oxidase bd (menaquinol-8: 2 protons) (periplasm), encoded by WP_055160186.1 or WP_270527773.1 or WP_270528435.1.
- D-Ribose [extracellular space] + H2O [cytosol] + ATP [cytosol] → ADP [cytosol] + Phosphate [cytosol] + H+ [cytosol] + D-Ribose [cytosol]. monosaccharide-transporting ATPase (EC 3.6.3.17), encoded by WP_270529028.1.
- HYXN [extracellular space] + H+ [extracellular space] ⇌ H+ [cytosol] + HYXN [cytosol]. Hypoxanthine ion-coupled transport, encoded by WP_270529135.1.
- L-Tyrosine [extracellular space] + H+ [extracellular space] ⇌ H+ [cytosol] + L-Tyrosine [cytosol]. TYRt6 (EC 2.A.3.1.-), encoded by WP_270527726.1.
- L-Isoleucine [extracellular space] + H2O [cytosol] + ATP [cytosol] → ADP [cytosol] + Phosphate [cytosol] + H+ [cytosol] + L-Isoleucine [cytosol]. nonpolar-amino-acid-transporting ATPase (EC 3.6.3.22), encoded by QDI87_RS06420 [WP_036374334.1] or QDI87_RS06415 [WP_036374332.1] or QDI87_RS06425 [WP_036374336.1] or QDI87_RS06430 [WP_036374338.1] or WP_270527703.1.
- BIOT [extracellular space] + H2O [cytosol] + ATP [cytosol] → ADP [cytosol] + Phosphate [cytosol] + H+ [cytosol] + BIOT [cytosol]. Biotin ABC transporter, encoded by WP_270528877.1.
- Vitamin B12 [extracellular space] + H2O [cytosol] + ATP [cytosol] → Vitamin B12 [cytosol] + ADP [cytosol] + Phosphate [cytosol] + H+ [cytosol]. Vitamin ABC transport, encoded by WP_270528975.1.
- Choline [extracellular space] + H+ [extracellular space] ⇌ Choline [cytosol] + H+ [cytosol]. choline transport via proton symport (periplasm), encoded by WP_270529097.1 or WP_270528256.1.
- Uracil [extracellular space] + H+ [extracellular space] ⇌ H+ [cytosol] + Uracil [cytosol]. Uracil permease (EC 2.A.40.-.-), encoded by WP_270528954.1 or uraA [WP_036375257.1] or uraA [WP_036375257.1].
- L-Glutamine [extracellular space] + H2O [cytosol] + ATP [cytosol] → ADP [cytosol] + Phosphate [cytosol] + L-Glutamine [cytosol] + H+ [cytosol]. ATP phosphohydrolase (polar-amino-acid-importing) (EC 3.6.3.21, 7.4.2.1), encoded by WP_270527781.1 or WP_270529022.1 or QDI87_RS05795 [WP_036374074.1].
- L-Valine [extracellular space] + H2O [cytosol] + ATP [cytosol] → ADP [cytosol] + Phosphate [cytosol] + H+ [cytosol] + L-Valine [cytosol]. nonpolar-amino-acid-transporting ATPase (EC 3.6.3.22), encoded by QDI87_RS06420 [WP_036374334.1] or QDI87_RS06415 [WP_036374332.1] or QDI87_RS06425 [WP_036374336.1] or QDI87_RS06430 [WP_036374338.1] or WP_270527703.1.
- K+ [extracellular space] ⇌ K+ [cytosol]. Potassium uptake (EC 1.A.1.-.-), encoded by WP_270528546.1.
- LACT [extracellular space] + H+ [extracellular space] ⇌ H+ [cytosol] + LACT [cytosol]. Lactose transport via proton symport (periplasm), encoded by WP_270529065.1.
- L-Phenylalanine [extracellular space] + H+ [extracellular space] ⇌ L-Phenylalanine [cytosol] + H+ [cytosol]. PHEt6 (EC 2.A.3.1.-), encoded by WP_270527726.1.
- L-Inositol [extracellular space] + H+ [extracellular space] ⇌ H+ [cytosol] + L-Inositol [cytosol]. Myo-inositol transporter 1, encoded by QDI87_RS06205 [WP_036374240.1].
- Calomide [extracellular space] + H2O [cytosol] + ATP [cytosol] → ADP [cytosol] + Phosphate [cytosol] + H+ [cytosol] + Calomide [cytosol]. Adenosylcobalamin transport via ABC system (periplasm) (EC 3.6.3.33), encoded by WP_270528975.1.
- 2 Cl- [extracellular space] + H+ [cytosol] ⇌ 2 Cl- [cytosol] + H+ [extracellular space]. Chloride/proton antiport, encoded by WP_270527675.1.
- Oxalate [extracellular space] + Formate [cytosol] ⇌ Formate [extracellular space] + Oxalate [cytosol]. TRANS-RXN-213.ce, encoded by WP_270529018.1 or WP_270529032.1.
- H2O [cytosol] → H2O [extracellular space]. H2Ot5, no gene assigned.
- fe3 [extracellular space] + H2O [cytosol] + ATP [cytosol] → fe3 [cytosol] + ADP [cytosol] + Phosphate [cytosol] + H+ [cytosol]. ATP phosphohydrolase (ferric-ion-transporting) (EC 3.6.3.30, 7.2.2.e), no gene assigned.
- O2 [extracellular space] ⇌ O2 [cytosol]. O2 transport via diffusion, no gene assigned.
- CO2 [extracellular space] ⇌ CO2 [cytosol]. CO2 transporter via diffusion, no gene assigned.
- Ca2+ [extracellular space] + H+ [cytosol] → Ca2+ [cytosol] + H+ [extracellular space]. calcium transport in/out via proton antiporter (EC 2.A.19.-.-), no gene assigned.
- 7-8-Diaminononanoate [cytosol] + H+ [cytosol] → H+ [extracellular space] + 7-8-Diaminononanoate [extracellular space]. Transport of 7,8-diaminononanoate, extracellular, no gene assigned.
- Mn2+ [extracellular space] + H+ [extracellular space] → Mn2+ [cytosol] + H+ [cytosol]. manganese transport in via proton symport (EC 2.A.55.-.-), no gene assigned.
- 1,2-Diacyl-sn-glycerol dioctadecanoyl [extracellular space] → 1,2-Diacyl-sn-glycerol dioctadecanoyl [cytosol]. 1,2 diacylglycerol transport via flipping (periplasm to cytoplasm, n-C18:0), no gene assigned.
- H2O [cytosol] + ATP [cytosol] + L-Cystine [extracellular space] → ADP [cytosol] + Phosphate [cytosol] + H+ [cytosol] + L-Cystine [cytosol]. L-cystine transport via ABC system (EC 3.A.1.3.-), no gene assigned.
- H2O [cytosol] + ATP [cytosol] + GSH [extracellular space] → ADP [cytosol] + Phosphate [cytosol] + GSH [cytosol] + H+ [cytosol]. Reduced glutathione via ABC system (periplasm) (EC 7.4.2.i), no gene assigned.
- H2O [cytosol] + ATP [cytosol] + Ciliatine [extracellular space] → Ciliatine [cytosol] + ADP [cytosol] + Phosphate [cytosol] + H+ [cytosol]. 2-Aminoethylphosphonate transport via ABC system, no gene assigned.
- H2O [cytosol] + ATP [cytosol] + Ala-Ala [extracellular space] → ADP [cytosol] + Phosphate [cytosol] + H+ [cytosol] + Ala-Ala [cytosol]. D-alanyl-D-alanine (DalaDala) transport via ABC system (periplasm) (EC 3.6.3.23), no gene assigned.
- H+ [cytosol] + fe3 [extracellular space] → H+ [extracellular space] + fe3 [cytosol]. TRANS-RXNBWI-115525, no gene assigned.
- Cu2+ [extracellular space] + H2O [cytosol] + ATP [cytosol] → Cu2+ [cytosol] + ADP [cytosol] + Phosphate [cytosol] + H+ [cytosol]. Copper transport via ABC system, encoded by WP_270527954.1 or WP_270527779.1.
- H2O [cytosol] + ATP [cytosol] + Cu2+ [cytosol] → ADP [cytosol] + Phosphate [cytosol] + Cu2+ [extracellular space] + H+ [cytosol]. Copper-transporting ATPase (EC 3.6.3.-, 3.6.3.4, 3.A.3.-.-), encoded by WP_270527954.1 or WP_270527779.1.
- Zn2+ [extracellular space] + H2O [cytosol] + ATP [cytosol] → Zn2+ [cytosol] + ADP [cytosol] + Phosphate [cytosol] + H+ [cytosol]. zinc transport via ABC system (EC 3.A.1.15.-, 7.2.2.s), encoded by WP_270527907.1.
- Zn2+ [cytosol] + H+ [extracellular space] + K+ [extracellular space] ⇌ Zn2+ [extracellular space] + H+ [cytosol] + K+ [cytosol]. ZN2t4, encoded by QDI87_RS10425 [WP_051652259.1].
- Zn2+ [cytosol] → Zn2+ [extracellular space]. zinc (Zn+2) transport via diffusion (extracellular to periplasm), no gene assigned.
- Mg [cytosol] ⇌ Mg [extracellular space]. magnesium transport in/out via permease (no H+) (EC 1.A.35.-.-), encoded by QDI87_RS04270 [WP_036373389.1].
- H2O [cytosol] + ATP [cytosol] + Mg [extracellular space] → ADP [cytosol] + Phosphate [cytosol] + H+ [cytosol] + Mg [cytosol]. Mg2+-importing ATPase (EC 3.6.3.2, 7.2.2.m), no gene assigned.
- 2 H+ [cytosol] + Mg [extracellular space] → 2 H+ [extracellular space] + Mg [cytosol]. magnesium (Mg+2) transport in/out via proton antiport (periplasm), no gene assigned.

Genes: WP_270528606.1, WP_270527723.1, WP_055160186.1, WP_270528688.1, QDI87_RS07835, WP_270528045.1, WP_270527954.1, WP_270527779.1, QDI87_RS00390, WP_270528040.1, WP_270527812.1, WP_270528366.1, WP_270528975.1, WP_270528912.1, WP_270528207.1, WP_270528787.1, QDI87_RS06145, WP_270528242.1, WP_270528241.1, WP_270528244.1, WP_270528245.1, WP_270528243.1, QDI87_RS06425, QDI87_RS06430, WP_270527703.1, QDI87_RS06420, QDI87_RS06415, WP_036375490.1, WP_226868614.1, WP_270527966.1, WP_081828394.1, WP_270528053.1, trkA, QDI87_RS07775, WP_270528056.1, WP_055162614.1, WP_270528457.1, WP_270527717.1, WP_270529003.1, WP_270529002.1, WP_270529001.1, WP_270529106.1, WP_270528044.1, WP_270527773.1, WP_270528435.1, WP_270527907.1, WP_270528060.1, WP_036374970.1, WP_270528601.1, WP_270528603.1, WP_270528602.1, WP_270528906.1, WP_270529097.1, WP_270528483.1, WP_270528485.1, WP_036375281.1, WP_270528363.1, WP_270527765.1, WP_270527766.1, WP_270528954.1, QDI87_RS06910, QDI87_RS09595, WP_270528800.1, WP_270528801.1, WP_270527718.1, WP_055161862.1, WP_270529031.1, WP_270528708.1, WP_270528615.1, WP_270529021.1, WP_270527891.1, manZ, WP_036373531.1, QDI87_RS08710, QDI87_RS08705, WP_270528793.1, WP_270528965.1, QDI87_RS10425, WP_270527726.1, WP_036375770.1, WP_270529004.1, narJ, narH, narI, WP_270527725.1, QDI87_RS04270, WP_270528495.1, QDI87_RS10065, QDI87_RS07870, WP_270529028.1, WP_270529135.1, WP_270528877.1, WP_270528256.1, uraA, WP_270527781.1, WP_270529022.1, QDI87_RS05795, WP_270528546.1, WP_270529065.1, QDI87_RS09470, WP_055161080.1, QDI87_RS06230, WP_235269140.1, QDI87_RS06205, WP_270528529.1, WP_270527675.1, WP_270529018.1, WP_270529032.1